Rectum.out.p_ctg.gfa.seq.fa.len.circular.fa.160 (ParkinsonLab/ChickenGIT_modeling): streptomycin biosynthesis
Organism: an organism or community that the file does not name
5 reactions and 1 gene.

reaction | equation | compartment | EC | gene rule | PMID
rxn00704_c0: alpha-D-Glucose 1-phosphate 1,6-phosphomutase | Glucose-1-phosphate <-> D-glucose-6-phosphate | cytosol | 5.4.2.2, 2.7.5.1 | Rectum_out_p_ctg_gfa_seq_fa_len_circular_1622161_1620587 | -
rxn00778_c0: D-Ribose 1,5-phosphomutase | Ribose 1-phosphate <-> ribose-5-phosphate | cytosol | 5.4.2.2, 2.7.5.1 | Rectum_out_p_ctg_gfa_seq_fa_len_circular_1622161_1620587 | -
rxn02379_c0: alpha-D-Hexose 1-phosphate 1,6-phosphomutase | alpha-D-Hexose 1-phosphate <-> alpha-D-Hexose 6-phosphate | cytosol | 5.4.2.2, 2.7.5.1 | Rectum_out_p_ctg_gfa_seq_fa_len_circular_1622161_1620587 | -
rxn12204_c0: alpha-D-glucose 1,6-phosphomutase | Glucose-1-phosphate <-> beta-D-Glucose 6-phosphate | cytosol | 5.4.2.2, 2.7.5.1 | Rectum_out_p_ctg_gfa_seq_fa_len_circular_1622161_1620587 | -
rxn15115_c0: D-Ribose 1,5-phosphomutase | Ribose 1-phosphate <-> alpha-D-Ribose 5-phosphate | cytosol | 5.4.2.2, 2.7.5.1 | Rectum_out_p_ctg_gfa_seq_fa_len_circular_1622161_1620587 | -